A KEGG organism pathway
Organism: Variovorax sp. PAMC26660 (Prokaryotes > Bacteria > Betaproteobacteria > Variovorax)
Derived from the reference map by orthology, which does not show that the pathway is active here.
Only part of this genome's gene assignments is listed here.

## Reaction sequence 1 (genes listed for only part of it)
1) Pimeloyl-[acyl-carrier protein] => 8-Amino-7-oxononanoate. Pimeloyl-[acyl-carrier protein] + L-Alanine <=> 8-Amino-7-oxononanoate + Acyl-carrier protein + CO2 (R10124, EC 2.3.1.47). Catalysed by 8-amino-7-oxononanoate synthase: bioF (H7F35_31000).
2) New starting compound: Pimeloyl-CoA => 8-Amino-7-oxononanoate. Pimeloyl-CoA + L-Alanine <=> 8-Amino-7-oxononanoate + CoA + CO2 (R03210, EC 2.3.1.47). Catalysed by 8-amino-7-oxononanoate synthase: bioF.
3) 8-Amino-7-oxononanoate => 7,8-Diaminononanoate. Reaction R03231.
4) 7,8-Diaminononanoate => Dethiobiotin. ATP + 7,8-Diaminononanoate + CO2 <=> ADP + Orthophosphate + Dethiobiotin (R03182, EC 6.3.3.3). Catalysed by dethiobiotin synthetase: bioD (H7F35_30995).
5) Dethiobiotin => Biotin. Dethiobiotin + Sulfur donor + 2 S-Adenosyl-L-methionine + 2 e- + 2 H+ <=> Biotin + 2 L-Methionine + 2 5'-Deoxyadenosine (R01078, EC 2.8.1.6). Catalysed by biotin synthase: bioB (H7F35_26515).

## Reaction sequence 2 (genes listed for only part of it)
1) Malonyl-[acyl-carrier protein] => Malonyl-[acp] methyl ester. S-Adenosyl-L-methionine + Malonyl-[acyl-carrier protein] <=> S-Adenosyl-L-homocysteine + Malonyl-[acp] methyl ester (R09543, EC 2.1.1.197). Catalysed by malonyl-CoA O-methyltransferase: H7F35_06565.
2) Malonyl-[acp] methyl ester => 3-Ketoglutaryl-[acp] methyl ester. Reaction R10115.
3) 3-Ketoglutaryl-[acp] methyl ester => 3-Hydroxyglutaryl-[acp] methyl ester. 3-Ketoglutaryl-[acp] methyl ester + NADPH + H+ <=> 3-Hydroxyglutaryl-[acp] methyl ester + NADP+ (R10116, EC 1.1.1.100). Catalysed by 3-oxoacyl-[acyl-carrier protein] reductase: fabG (H7F35_19975).
4) 3-Hydroxyglutaryl-[acp] methyl ester => Enoylglutaryl-[acp] methyl ester. 3-Hydroxyglutaryl-[acp] methyl ester <=> Enoylglutaryl-[acp] methyl ester + H2O (R10117, EC 4.2.1.59). Catalysed by 3-hydroxyacyl-[acyl-carrier-protein] dehydratase: fabZ (H7F35_32525).
5) Enoylglutaryl-[acp] methyl ester => Glutaryl-[acp] methyl ester. Enoylglutaryl-[acp] methyl ester + NADPH + H+ <=> Glutaryl-[acp] methyl ester + NADP+ (R10118, EC 1.3.1.10). Catalysed by enoyl-[acyl-carrier protein] reductase I: fabI (H7F35_31425).
6) Glutaryl-[acp] methyl ester => 3-Ketopimeloyl-[acp] methyl ester. Reaction R10119.
7) 3-Ketopimeloyl-[acp] methyl ester => 3-Hydroxypimeloyl-[acp] methyl ester. 3-Ketopimeloyl-[acp] methyl ester + NADPH + H+ <=> 3-Hydroxypimeloyl-[acp] methyl ester + NADP+ (R10120, EC 1.1.1.100). Catalysed by 3-oxoacyl-[acyl-carrier protein] reductase: fabG.
8) 3-Hydroxypimeloyl-[acp] methyl ester => Enoylpimeloyl-[acp] methyl ester. 3-Hydroxypimeloyl-[acp] methyl ester <=> Enoylpimeloyl-[acp] methyl ester + H2O (R10121, EC 4.2.1.59). Catalysed by 3-hydroxyacyl-[acyl-carrier-protein] dehydratase: fabZ.
9) Enoylpimeloyl-[acp] methyl ester => Pimeloyl-[acyl-carrier protein] methyl ester. Enoylpimeloyl-[acp] methyl ester + NADPH + H+ <=> Pimeloyl-[acyl-carrier protein] methyl ester + NADP+ (R10122, EC 1.3.1.10). Catalysed by enoyl-[acyl-carrier protein] reductase I: fabI.
10) Pimeloyl-[acyl-carrier protein] methyl ester => Pimeloyl-[acyl-carrier protein]. Reaction R09725.

## Further reactions
- 8-Amino-7-(carboxyamino)nonanoate => Dethiobiotin. 8-Amino-7-(carboxyamino)nonanoate + ATP <=> Dethiobiotin + ADP + Orthophosphate (R12934, EC 6.3.3.3). Catalysed by dethiobiotin synthetase: bioD.

The pathway described above: Biotin metabolism - Variovorax sp. PAMC26660
KEGG pathway vaz00780
Class: Metabolism > Metabolism of cofactors and vitamins

## Modules complete in this genome
- Biotin biosynthesis, pimeloyl-ACP/CoA => biotin (M00123)
